Path2Models BMID000000141293: Propanoate metabolism
Organism: Ureaplasma parvum serovar 3 (strain ATCC 700970)
2 reactions and 2 genes.
The model assigns no subsystems; reactions are grouped by the KEGG pathway of their KEGG reaction, so a group may be only a fragment of its pathway. Arrows are two-way because the pipeline did not curate directions.

1. ATP:propanoate phosphotransferase (MNXR4375_i), EC 2.7.2.1, 2.7.2.15
   ATP + propionate <=> propanoyl phosphate + ADP  (intracellular)
   Genes: UU484

2. propanoyl-CoA:phosphate propanoyltransferase (MNXR4501_i), EC 2.3.1.8, 2.3.1.n10
   CoA + propanoyl phosphate <=> propionyl-CoA(4-) + phosphate  (intracellular)
   Genes: UU066

Genes: UU066, UU484